Nitrotoluene degradation in Pseudomonas putida (strain BIRD-1)
Subsystem of Path2Models BMID000000142402, a genome-scale metabolic model of Pseudomonas putida (strain BIRD-1). It holds 3 reactions and 1 gene.
The model assigns no subsystems; reactions are grouped by the KEGG pathway of their KEGG reaction, so a group may be only a fragment of its pathway. Arrows are two-way because the pipeline did not curate directions.

1. R08042, EC 1.-.-.-
   H2O + 2-hydroxylamino-4,6-dinitrotoluene + 2 NAD(+) ⇌ 2 H(+) + 2 NADH(2-) + 2,4,6-trinitrotoluene  (intracellular)
   Genes: PPUBIRD1_3250

2. R08017, EC 1.-.-.-
   2 H(+) + 2 NADH(2-) + 2,4,6-trinitrotoluene ⇌ 4-hydroxylamino-2,6-dinitrotoluene + H2O + 2 NAD(+)  (intracellular)
   Genes: PPUBIRD1_3250

3. R08014, EC 1.-.-.-, 1.7.1.-
   2 H(+) + 2,4,6-trinitrotoluene + 2 NADPH ⇌ 4-hydroxylamino-2,6-dinitrotoluene + H2O + 2 NADP(+)  (intracellular)
   Genes: PPUBIRD1_3250